AGORA2 Streptococcus pneumoniae MNZ41, a genome-scale metabolic model of Streptococcus pneumoniae MNZ41: subsystems with one or two reactions

- 2-Hydroxymuconate ⇌ 4-Oxalocrotonate in the cytosol. 4-oxalocrotonate tautomerase (EC 5.3.2.6), encoded by SP6UMMC_RS0106995.
Subsystem: Benzoate degradation

- acyl carrier protein + Acetyl-CoA ⇌ Acetyl-ACP + Coenzyme A in the cytosol. Acetyl Coenzyme A Acp Transacylase (EC 2.3.1.38), encoded by SP6UMMC_RS0109135 and SP6UMMC_RS0109110.
- acyl carrier protein + Malonyl-CoA ⇌ Coenzyme A + Malonyl-[acyl-carrier protein] in the cytosol. Malonyl Coenzyme A-Acp Transacylase (EC 2.3.1.85), encoded by SP6UMMC_RS0109120.
Subsystem: Fatty acid oxidation

- L-ascorbate-6-phosphate + Water → 3-keto-L-gulonate-6-phosphate + proton in the cytosol. L-ascorbate 6-phosphate lactonase (EC 3.1.1.-), encoded by SP6UMMC_RS0105105.
Subsystem: Ascorbate and aldarate metabolism

- Holocarboxylase (biotin covalent bound to Lys residue of apoC) + ATP + Bicarbonate → ADP + Carboxybiotin-carboxyl-carrier protein + proton + hydrogenphosphate in the cytosol. biotin-carboxyl-carrier-protein:carbon-dioxide ligase (ADP-forming), encoded by SP6UMMC_RS0109940 and unknown gene and SP6UMMC_RS0109105 and SP6UMMC_RS0109095.
Subsystem: Biotin metabolism

- 2-Demethylmenaquinol 8 + Fumarate → 2-Demethylmenaquinone 8 + Succinate in the cytosol. fumarate reductase (EC 1.3.99.1), no gene assigned.
- Fumarate + Ubiquinol-8 → Ubiquinone-8 + Succinate in the cytosol. fumarate reductase (EC 1.3.99.1), no gene assigned.
Subsystem: Citric acid cycle

- hydrogenphosphate + Sucrose ⇌ D-Fructose + D-Glucose 1-phosphate in the cytosol. Glucosyltransferase IV, reversible (EC 2.4.1.-), encoded by SP6UMMC_RS0109970.
Subsystem: Lipopolysaccharide biosynthesis

- L-Glutamyl-tRNA(Glu) + proton + Nicotinamide adenine dinucleotide phosphate - reduced → L-Glutamate 1-semialdehyde + Nicotinamide adenine dinucleotide phosphate + tRNA (Glu) in the cytosol. glutamyl-tRNA reductase (EC 1.2.1.70), no gene assigned.
- ATP + L-glutamate + tRNA (Glu) → AMP + L-Glutamyl-tRNA(Glu) + Diphosphate in the cytosol. Glutamyl-tRNA synthetase (EC 6.1.1.17), encoded by SP6UMMC_RS0110135.
Subsystem: tRNA Charging

- Carbon dioxide + Water ⇌ proton + Bicarbonate in the cytosol. Carboxylic Acid Dissociation (EC 4.2.1.1), encoded by SP6UMMC_RS0100420.
Subsystem: Miscellaneous

- 2-phosphonatoglycolate(3-) + Water → glycolate + hydrogenphosphate in the cytosol. Phosphoglycolate Phosphatase (EC 3.1.3.18), encoded by SP6UMMC_RS0103970.
Subsystem: Glyoxylate and dicarboxylate metabolism

- Water + Diphosphate → proton + 2 hydrogenphosphate in the cytosol. Inorganic Diphosphatase (EC 3.6.1.1), encoded by SP6UMMC_RS0109340.
Subsystem: Oxidative phosphorylation

- ATP + Lipoate ⇌ lipoyl-AMP(1-) + Diphosphate in the cytosol. RE1944 (EC 2.3.1.65), encoded by SP6UMMC_RS0102305.
Subsystem: Lipoate metabolism

- 2 proton + 2 superoxide → Hydrogen peroxide + O2 in the cytosol. Superoxide Dismutase (EC 1.15.1.1), encoded by SP6UMMC_RS0103170.
- Hydrogen peroxide + Reduced thioredoxin → 2 Water + Oxidized thioredoxin in the cytosol. hydrogen peroxide reductase (thioredoxin) (EC 1.11.1.7), encoded by SP6UMMC_RS0102545.
Subsystem: ROS detoxification

- Water + Peptide-L-methionine + Oxidized thioredoxin ⇌ Peptide-L-methionine (R)-S-oxide + Reduced thioredoxin in the cytosol. Peptide-methionine thioredoxin-disulfide S-oxidoreductase, encoded by SP6UMMC_RS0108040 or SP6UMMC_RS0101190.
Subsystem: Others

- proton + Nicotinamide adenine dinucleotide phosphate - reduced + Oxidized thioredoxin ⇌ Nicotinamide adenine dinucleotide phosphate + Reduced thioredoxin in the cytosol. Thioredoxin reductase (EC 1.8.1.9), encoded by SP6UMMC_RS0102080 or SP6UMMC_RS0106075.
Subsystem: Sulfur metabolism

- formaldehyde + D-xylulose 5-phosphate(2-) ⇌ glycerone + Glyceraldehyde 3-phosphate in the cytosol. D-Xylulose-5-phosphate:formaldehyde glycolaldehydetransferase, no gene assigned.
Subsystem: Methane metabolism

- ATP + D-glycerate → 3-Phospho-D-glycerate + ADP + proton in the cytosol. ATP:(R)-Glycerate 3-Phosphotransferase Ec:2.7.1.31, encoded by SP6UMMC_RS0106555 or SP6UMMC_RS0109805 or SP6UMMC_RS0111040.
Subsystem: Unassigned